AGORA2 Erysipelotrichaceae nov ERR1204057: Pentose and glucuronate interconversions
Organism: Erysipelotrichaceae nov ERR1204057
3 reactions and 3 genes.

- D-ribulose 5-phosphate(2-) ⇌ D-Arabinose 5-phosphate in the cytosol. arabinose-5-phosphate isomerase (EC 5.3.1.13), encoded by ERR1204057.contigs.RAST.CDS.202. MetaNetX MNXR300.
- L-arabinitol + Nicotinamide adenine dinucleotide phosphate ⇌ L-arabinose + proton + Nicotinamide adenine dinucleotide phosphate - reduced in the cytosol. L-arabinitol:NADP oxidoreductase (EC 1.1.1.21), encoded by ERR1204057.contigs.RAST.CDS.2365 or ERR1204057.contigs.RAST.CDS.2360. MetaNetX MNXR757.
- Water + 2 Nicotinamide adenine dinucleotide + UDPglucose ⇌ 3 proton + 2 Nicotinamide adenine dinucleotide - reduced + UDP-D-glucuronate in the cytosol. UDPglucoseNAD+ oxidoreductase (EC 1.1.1.22), no gene assigned. MetaNetX MNXR70030.

Genes: ERR1204057.contigs.RAST.CDS.202, ERR1204057.contigs.RAST.CDS.2365, ERR1204057.contigs.RAST.CDS.2360